Retinol metabolism in Lactobacillus taiwanensis
Subsystem of Lactobacillus taiwanensis strain 114t (Tjmoutinho/Lactobacillus), a genome-scale metabolic model of Lactobacillus taiwanensis. It holds 4 reactions and 4 genes.
The model file names no subsystems; reactions are grouped by the subsystem or pathway that their identifiers have in BiGG, VMH, KEGG or MetaCyc, so a group may be only a fragment of its pathway.

- Palmitoyl-CoA + Retinol <-> CoA + Retinol palmitate in the cytosol. Palmitoyl-CoA:retinol O-acyltransferase (EC 2.3.1.76), encoded by 508451_._11_._peg_._1642.
- Retinol + Acyl-CoA <-> CoA + H+ + Retinyl ester in the cytosol. Acyl-CoA:retinol O-acyltransferase (EC 2.3.1.76), encoded by 508451_._11_._peg_._1642.
- NAD + Retinol <-> NADH + H+ + Retinal in the cytosol. Retinol:NAD+ oxidoreductase (EC 1.1.1.1, 1.1.1.105), encoded by 508451_._11_._peg_._1893 or 508451_._11_._peg_._305 or 508451_._11_._peg_._336.
- Palmitoyl-CoA + 11-cis-Retinol <-> CoA + 11-cis-Retinyl palmitate in the cytosol. Palmitoyl-CoA:retinol O-acyltransferase (EC 2.3.1.76), encoded by 508451_._11_._peg_._1642.

Genes: 508451_._11_._peg_._1642, 508451_._11_._peg_._1893, 508451_._11_._peg_._305, 508451_._11_._peg_._336